One subsystem of Path2Models BMID000000140344, a genome-scale metabolic model of Anaplasma phagocytophilum (strain HZ): 2 reactions and 2 genes.
The model assigns no subsystems; reactions are grouped by the KEGG pathway of their KEGG reaction, so a group may be only a fragment of its pathway. Arrows are two-way because the pipeline did not curate directions.

- H(+) + NADH(2-) + UDP-N-acetyl-3-O-(1-carboxylatovinyl)-alpha-D-glucosamine <-> UDP-N-acetyl-alpha-D-muramate + NAD(+) in the intracellular. UDP-N-acetylmuramate:NADP+ oxidoreductase (EC 1.1.1.158), encoded by APH_0745. KEGG R03191.
- H(+) + UDP-N-acetyl-3-O-(1-carboxylatovinyl)-alpha-D-glucosamine + NADPH <-> NADP(+) + UDP-N-acetyl-alpha-D-muramate in the intracellular. UDP-N-acetylmuramate:NADP+ oxidoreductase (EC 1.1.1.158), encoded by APH_0745 or MetaCyc_GHPM_745_MONOMER. KEGG R03192.

Genes: APH_0745, MetaCyc_GHPM_745_MONOMER

Subsystem: Peptidoglycan biosynthesis